Fatty acid activation (endoplasmic reticular) in Homo sapiens
Subsystem of blankName (kaist-sbml/BtaSBML2964), a genome-scale metabolic model of Homo sapiens. It holds 55 reactions and 11 genes.

reaction | equation | compartment | EC | gene rule | PMID
MAR02942 | AMP + lauroyl-CoA + PPi <-> ATP + CoA + lauric acid | endoplasmic reticulum | 6.2.1.3 | ACSL6 or ACSL4 or MEIKIN or ACSL3 or ACSBG2 or ACSL1 or ACSL5 or SLC27A2 or ACSBG1 | -
MAR02943 | AMP + PPi + tridecanoyl-CoA <-> ATP + CoA + tridecylic acid | endoplasmic reticulum | 6.2.1.3 | ACSL6 or ACSL4 or MEIKIN or ACSL3 or ACSBG2 or ACSL1 or ACSL5 or SLC27A2 or ACSBG1 | -
MAR02944 | AMP + myristoyl-CoA + PPi <-> ATP + CoA + myristic acid | endoplasmic reticulum | 6.2.1.3 | ACSL6 or ACSL4 or MEIKIN or ACSL3 or ACSBG2 or ACSL1 or ACSL5 or SLC27A2 or ACSBG1 | -
MAR02945 | 5-tetradecenoyl-CoA + AMP + PPi <-> ATP + CoA + physeteric acid | endoplasmic reticulum | 6.2.1.3 | ACSL6 or ACSL4 or MEIKIN or ACSL3 or ACSBG2 or ACSL1 or ACSL5 or SLC27A2 or ACSBG1 | -
MAR02946 | (9E)-tetradecenoic acid + ATP + CoA <-> (9E)-tetradecenoyl-CoA + AMP + PPi | endoplasmic reticulum | 6.2.1.3 | ACSL6 or ACSL4 or MEIKIN or ACSL3 or ACSBG2 or ACSL1 or ACSL5 or SLC27A2 or ACSBG1 | -
MAR02947 | (7Z)-tetradecenoic acid + ATP + CoA <-> (7Z)-tetradecenoyl-CoA + AMP + PPi | endoplasmic reticulum | 6.2.1.3 | ACSL6 or ACSL4 or MEIKIN or ACSL3 or ACSBG2 or ACSL1 or ACSL5 or SLC27A2 or ACSBG1 | -
MAR02948 | AMP + pentadecanoyl-CoA + PPi <-> ATP + CoA + pentadecylic acid | endoplasmic reticulum | 6.2.1.3 | ACSL6 or ACSL4 or MEIKIN or ACSL3 or ACSBG2 or ACSL1 or ACSL5 or SLC27A2 or ACSBG1 | -
MAR02949: Palmitate:CoA ligase (AMP-forming) | AMP + palmitoyl-CoA + PPi <-> ATP + CoA + palmitate | endoplasmic reticulum | 6.2.1.3 | ACSL6 or ACSL4 or MEIKIN or ACSL3 or ACSBG2 or ACSL1 or ACSL5 or SLC27A2 or ACSBG1 | 8584017, 10548543, 17379924, 17681178, 10548543
MAR02951 | 7-hexadecenoyl-CoA + AMP + PPi <-> 7-palmitoleic acid + ATP + CoA | endoplasmic reticulum | 6.2.1.3 | ACSL6 or ACSL4 or MEIKIN or ACSL3 or ACSBG2 or ACSL1 or ACSL5 or SLC27A2 or ACSBG1 | -
MAR02952 | AMP + palmitoleoyl-CoA + PPi <-> ATP + CoA + palmitolate | endoplasmic reticulum | 6.2.1.3 | ACSL6 or ACSL4 or MEIKIN or ACSL3 or ACSBG2 or ACSL1 or ACSL5 or SLC27A2 or ACSBG1 | 8584017, 9784915, 10479480
MAR02954 | AMP + heptadecanoyl-CoA + PPi <-> ATP + CoA + margaric acid | endoplasmic reticulum | 6.2.1.3 | ACSL6 or ACSL4 or MEIKIN or ACSL3 or ACSBG2 or ACSL1 or ACSL5 or SLC27A2 or ACSBG1 | -
MAR02955 | (10Z)-heptadecenoic acid + ATP + CoA <-> (10Z)-heptadecenoyl-CoA + AMP + PPi | endoplasmic reticulum | 6.2.1.3 | ACSL6 or ACSL4 or MEIKIN or ACSL3 or ACSBG2 or ACSL1 or ACSL5 or SLC27A2 or ACSBG1 | -
MAR02956 | 9-heptadecenoyl-CoA + AMP + PPi <-> 9-heptadecylenic acid + ATP + CoA | endoplasmic reticulum | 6.2.1.3 | ACSL6 or ACSL4 or MEIKIN or ACSL3 or ACSBG2 or ACSL1 or ACSL5 or SLC27A2 or ACSBG1 | -
MAR02957 | AMP + PPi + stearoyl-CoA <-> ATP + CoA + stearate | endoplasmic reticulum | 6.2.1.3 | ACOT4 or ACSBG1 or ACSL6 or ACSL4 or MEIKIN or ACSL3 or ACSBG2 or ACSL1 or ACSL5 or SLC27A2 or ACOT2 | 8584017
MAR02959 | ATP + CoA + oleate -> AMP + oleoyl-CoA + PPi | endoplasmic reticulum | 6.2.1.3 | ACSL6 or ACSL4 or MEIKIN or ACSL3 or ACSBG2 or ACSL1 or ACSL5 or SLC27A2 or ACSBG1 | 8584017
MAR02961 | (9E)-octadecenoyl-CoA + AMP + PPi <-> ATP + CoA + elaidate | endoplasmic reticulum | 6.2.1.3 | ACSL6 or ACSL4 or MEIKIN or ACSL3 or ACSBG2 or ACSL1 or ACSL5 or SLC27A2 or ACSBG1 | -
MAR02962 | (13Z)-octadecenoic acid + ATP + CoA <-> (13Z)-octadecenoyl-CoA + AMP + PPi | endoplasmic reticulum | 6.2.1.3 | ACSL6 or ACSL4 or MEIKIN or ACSL3 or ACSBG2 or ACSL1 or ACSL5 or SLC27A2 or ACSBG1 | -
MAR02963 | AMP + cis-vaccenoyl-CoA + PPi <-> ATP + cis-vaccenic acid + CoA | endoplasmic reticulum | 6.2.1.3 | ACSL6 or ACSL4 or MEIKIN or ACSL3 or ACSBG2 or ACSL1 or ACSL5 or SLC27A2 or ACSBG1 | -
MAR02964 | (6Z,9Z)-octadecadienoic acid + ATP + CoA <-> (6Z,9Z)-octadecadienoyl-CoA + AMP + PPi | endoplasmic reticulum | 6.2.1.3 | ACSL6 or ACSL4 or MEIKIN or ACSL3 or ACSBG2 or ACSL1 or ACSL5 or SLC27A2 or ACSBG1 | -
MAR02965 | AMP + nonadecanoyl-CoA + PPi <-> ATP + CoA + nonadecylic acid | endoplasmic reticulum | 6.2.1.3 | ACSL6 or ACSL4 or MEIKIN or ACSL3 or ACSBG2 or ACSL1 or ACSL5 or SLC27A2 or ACSBG1 | -
MAR02966 | AMP + eicosanoyl-CoA + PPi <-> ATP + CoA + eicosanoate | endoplasmic reticulum | 6.2.1.3 | ACSL6 or ACSL4 or MEIKIN or ACSL3 or ACSBG2 or ACSL1 or ACSL5 or SLC27A2 or ACSBG1 | -
MAR02967 | (11Z)-eicosenoyl-CoA + AMP + PPi <-> ATP + cis-gondoic acid + CoA | endoplasmic reticulum | 6.2.1.3 | ACSL6 or ACSL4 or MEIKIN or ACSL3 or ACSBG2 or ACSL1 or ACSL5 or SLC27A2 or ACSBG1 | -
MAR02968 | (13Z)-eicosenoic acid + ATP + CoA <-> (13Z)-eicosenoyl-CoA + AMP + PPi | endoplasmic reticulum | 6.2.1.3 | ACSL6 or ACSL4 or MEIKIN or ACSL3 or ACSBG2 or ACSL1 or ACSL5 or SLC27A2 or ACSBG1 | -
MAR02969 | 9-eicosenoic acid + ATP + CoA <-> 9-eicosenoyl-CoA + AMP + PPi | endoplasmic reticulum | 6.2.1.3 | ACSL6 or ACSL4 or MEIKIN or ACSL3 or ACSBG2 or ACSL1 or ACSL5 or SLC27A2 or ACSBG1 | -
MAR02970 | (8Z,11Z)-eicosadienoyl-CoA + AMP + PPi <-> 8,11-eicosadienoic acid + ATP + CoA | endoplasmic reticulum | 6.2.1.3 | ACSL6 or ACSL4 or MEIKIN or ACSL3 or ACSBG2 or ACSL1 or ACSL5 or SLC27A2 or ACSBG1 | -
MAR02971 | (5Z,8Z,11Z)-eicosatrienoyl-CoA + AMP + PPi <-> ATP + CoA + mead acid | endoplasmic reticulum | 6.2.1.3 | ACSL6 or ACSL4 or MEIKIN or ACSL3 or ACSBG2 or ACSL1 or ACSL5 or SLC27A2 or ACSBG1 | -
MAR02972 | AMP + heneicosanoyl-CoA + PPi <-> ATP + CoA + henicosanoic acid | endoplasmic reticulum | 6.2.1.3 | ACSL6 or ACSL4 or MEIKIN or ACSL3 or ACSBG2 or ACSL1 or ACSL5 or SLC27A2 or ACSBG1 | -
MAR02973 | AMP + docosanoyl-CoA + PPi <-> ATP + behenic acid + CoA | endoplasmic reticulum | 6.2.1.3 | ACSL6 or ACSL4 or MEIKIN or ACSL3 or ACSBG2 or ACSL1 or ACSL5 or SLC27A2 or ACSBG1 | -
MAR02974 | (13Z)-docosenoyl-CoA + AMP + PPi <-> ATP + cis-erucic acid + CoA | endoplasmic reticulum | 6.2.1.3 | ACSL6 or ACSL4 or MEIKIN or ACSL3 or ACSBG2 or ACSL1 or ACSL5 or SLC27A2 or ACSBG1 | -
MAR02975 | (11Z)-docosenoyl-CoA + AMP + PPi <-> ATP + cis-cetoleic acid + CoA | endoplasmic reticulum | 6.2.1.3 | ACSL6 or ACSL4 or MEIKIN or ACSL3 or ACSBG2 or ACSL1 or ACSL5 or SLC27A2 or ACSBG1 | -
MAR02976 | AMP + PPi + tricosanoyl-CoA <-> ATP + CoA + tricosanoic acid | endoplasmic reticulum | 6.2.1.3 | ACSL6 or ACSL4 or MEIKIN or ACSL3 or ACSBG2 or ACSL1 or ACSL5 or SLC27A2 or ACSBG1 | -
MAR02977 | AMP + PPi + tetracosanoyl-CoA <-> ATP + CoA + lignocerate | endoplasmic reticulum | 6.2.1.3 | ACSL6 or ACSL4 or MEIKIN or ACSL3 or ACSBG2 or ACSL1 or ACSL5 or SLC27A2 or ACSBG1 | -
MAR02978 | (15Z)-tetracosenoyl-CoA + AMP + PPi <-> ATP + CoA + nervonic acid | endoplasmic reticulum | 6.2.1.3 | ACSL6 or ACSL4 or MEIKIN or ACSL3 or ACSBG2 or ACSL1 or ACSL5 or SLC27A2 or ACSBG1 | -
MAR02979 | AMP + hexacosanoyl-CoA + PPi <-> ATP + cerotic acid + CoA | endoplasmic reticulum | 6.2.1.3 | ACSL6 or ACSL4 or MEIKIN or ACSL3 or ACSBG2 or ACSL1 or ACSL5 or SLC27A2 or ACSBG1 | -
MAR02980 | AMP + hexacosenoyl-CoA + PPi <-> ATP + CoA + ximenic acid | endoplasmic reticulum | 6.2.1.3 | ACSL6 or ACSL4 or MEIKIN or ACSL3 or ACSBG2 or ACSL1 or ACSL5 or SLC27A2 or ACSBG1 | -
MAR02981 | AMP + linolenoyl-CoA + PPi <-> ATP + CoA + linolenate | endoplasmic reticulum | 6.2.1.3 | ACSL6 or ACSL4 or MEIKIN or ACSL3 or ACSBG2 or ACSL1 or ACSL5 or SLC27A2 or ACSBG1 | -
MAR02982 | (6Z,9Z,12Z,15Z)-octadecatetraenoyl-CoA + AMP + PPi <-> ATP + CoA + stearidonic acid | endoplasmic reticulum | 6.2.1.3 | ACSL6 or ACSL4 or MEIKIN or ACSL3 or ACSBG2 or ACSL1 or ACSL5 or SLC27A2 or ACSBG1 | -
MAR02983 | (8Z,11Z,14Z,17Z)-eicosatetraenoyl-CoA + AMP + PPi <-> ATP + CoA + omega-3-arachidonic acid | endoplasmic reticulum | 6.2.1.3 | ACSL6 or ACSL4 or MEIKIN or ACSL3 or ACSBG2 or ACSL1 or ACSL5 or SLC27A2 or ACSBG1 | -
MAR02984 | (5Z,8Z,11Z,14Z,17Z)-eicosapentaenoyl-CoA + AMP + PPi <-> ATP + CoA + EPA | endoplasmic reticulum | 6.2.1.3 | ACSL6 or ACSL4 or MEIKIN or ACSL3 or ACSBG2 or ACSL1 or ACSL5 or SLC27A2 or ACSBG1 | 10479480, 9784915, 10479480, 9784915
MAR02985 | (7Z,10Z,13Z,16Z,19Z)-docosapentaenoyl-CoA + AMP + PPi <-> ATP + CoA + DPA | endoplasmic reticulum | 6.2.1.3 | ACSL6 or ACSL4 or MEIKIN or ACSL3 or ACSBG2 or ACSL1 or ACSL5 or SLC27A2 or ACSBG1 | -
MAR02986 | (9Z,12Z,15Z,18Z,21Z)-TPA + ATP + CoA <-> (9Z,12Z,15Z,18Z,21Z)-tetracosapentaenoyl-CoA + AMP + PPi | endoplasmic reticulum | 6.2.1.3 | ACSL6 or ACSL4 or MEIKIN or ACSL3 or ACSBG2 or ACSL1 or ACSL5 or SLC27A2 or ACSBG1 | -
MAR02987 | (6Z,9Z,12Z,15Z,18Z,21Z)-THA + ATP + CoA <-> (6Z,9Z,12Z,15Z,18Z,21Z)-tetracosahexaenoyl-CoA + AMP + PPi | endoplasmic reticulum | 6.2.1.3 | ACSL6 or ACSL4 or MEIKIN or ACSL3 or ACSBG2 or ACSL1 or ACSL5 or SLC27A2 or ACSBG1 | 9784915, 9784915
MAR02988 | (4Z,7Z,10Z,13Z,16Z,19Z)-docosahexaenoyl-CoA + AMP + PPi <-> ATP + CoA + DHA | endoplasmic reticulum | 6.2.1.3 | ACSL6 or ACSL4 or MEIKIN or ACSL3 or ACSBG2 or ACSL1 or ACSL5 or SLC27A2 or ACSBG1 | -
MAR02989 | (11Z,14Z,17Z)-eicosatrienoic acid + ATP + CoA <-> (11Z,14Z,17Z)-eicosatrienoyl-CoA + AMP + PPi | endoplasmic reticulum | 6.2.1.3 | ACSL6 or ACSL4 or MEIKIN or ACSL3 or ACSBG2 or ACSL1 or ACSL5 or SLC27A2 or ACSBG1 | -
MAR02990 | 13,16,19-docosatrienoic acid + ATP + CoA <-> 13,16,19-docosatrienoyl-CoA + AMP + PPi | endoplasmic reticulum | 6.2.1.3 | ACSL6 or ACSL4 or MEIKIN or ACSL3 or ACSBG2 or ACSL1 or ACSL5 or SLC27A2 or ACSBG1 | -
MAR02991 | AMP + linoleoyl-CoA + PPi <-> ATP + CoA + linoleate | endoplasmic reticulum | 6.2.1.3 | ACSL6 or ACSL4 or MEIKIN or ACSL3 or ACSBG2 or ACSL1 or ACSL5 or SLC27A2 or ACSBG1 | 8584017
MAR02992 | AMP + gamma-linolenoyl-CoA + PPi <-> ATP + CoA + gamma-linolenate | endoplasmic reticulum | 6.2.1.3 | ACSL6 or ACSL4 or MEIKIN or ACSL3 or ACSBG2 or ACSL1 or ACSL5 or SLC27A2 or ACSBG1 | 8584017
MAR02994 | AMP + dihomo-gamma-linolenoyl-CoA + PPi <-> ATP + CoA + dihomo-gamma-linolenate | endoplasmic reticulum | 6.2.1.3 | ACSL6 or ACSL4 or MEIKIN or ACSL3 or ACSBG2 or ACSL1 or ACSL5 or SLC27A2 or ACSBG1 | -
MAR02996: Arachidonate:CoA ligase (AMP-forming) | AMP + arachidonyl-CoA + PPi <-> arachidonate + ATP + CoA | endoplasmic reticulum | 6.2.1.3 | ACSL6 or ACSL4 or MEIKIN or ACSL3 or ACSBG2 or ACSL1 or ACSL5 or SLC27A2 or ACSBG1 | 8584017, 12525535, 11889465
MAR02998 | (7Z,10Z,13Z,16Z)-docosatetraenoyl-CoA + AMP + PPi <-> adrenic acid + ATP + CoA | endoplasmic reticulum | 6.2.1.3 | ACSL6 or ACSL4 or MEIKIN or ACSL3 or ACSBG2 or ACSL1 or ACSL5 or SLC27A2 or ACSBG1 | -
MAR02999 | (9Z,12Z,15Z,18Z)-TTA + ATP + CoA <-> (9Z,12Z,15Z,18Z)-tetracosatetraenoyl-CoA + AMP + PPi | endoplasmic reticulum | 6.2.1.3 | ACSL6 or ACSL4 or MEIKIN or ACSL3 or ACSBG2 or ACSL1 or ACSL5 or SLC27A2 or ACSBG1 | -
MAR03000 | (6Z,9Z,12Z,15Z,18Z)-TPA + ATP + CoA <-> (6Z,9Z,12Z,15Z,18Z)-tetracosapentaenoyl-CoA + AMP + PPi | endoplasmic reticulum | 6.2.1.3 | ACSL6 or ACSL4 or MEIKIN or ACSL3 or ACSBG2 or ACSL1 or ACSL5 or SLC27A2 or ACSBG1 | 10479480, 9784915, 10479480, 9784915
MAR03001 | (4Z,7Z,10Z,13Z,16Z)-DPA + ATP + CoA <-> (4Z,7Z,10Z,13Z,16Z)-docosapentaenoyl-CoA + AMP + PPi | endoplasmic reticulum | 6.2.1.3 | ACSL6 or ACSL4 or MEIKIN or ACSL3 or ACSBG2 or ACSL1 or ACSL5 or SLC27A2 or ACSBG1 | -
MAR03002 | (11Z,14Z)-eicosadienoic acid + ATP + CoA <-> (11Z,14Z)-eicosadienoyl-CoA + AMP + PPi | endoplasmic reticulum | 6.2.1.3 | ACSL6 or ACSL4 or MEIKIN or ACSL3 or ACSBG2 or ACSL1 or ACSL5 or SLC27A2 or ACSBG1 | -
MAR03003 | (13Z,16Z)-docosadienoic acid + ATP + CoA <-> (13Z,16Z)-docosadienoyl-CoA + AMP + PPi | endoplasmic reticulum | 6.2.1.3 | ACSL6 or ACSL4 or MEIKIN or ACSL3 or ACSBG2 or ACSL1 or ACSL5 or SLC27A2 or ACSBG1 | -

Genes: ACSL6, ACSL4, MEIKIN, ACSL3, ACSBG2, ACSL1, ACSL5, SLC27A2, ACSBG1, ACOT4, ACOT2